One subsystem of Lactobacillus plantarum WHE 92 (Tjmoutinho/Lactobacillus), a genome-scale metabolic model of Lactiplantibacillus plantarum WHE 92: 20 reactions and 35 genes.
The model file names no subsystems; reactions are grouped by the subsystem or pathway that their identifiers have in BiGG, VMH, KEGG or MetaCyc, so a group may be only a fragment of its pathway.

1. ATP:L-aspartate 4-phosphotransferase, EC 2.7.2.4
   ATP + L-Aspartate <-> ADP + 4-Phospho-L-aspartate  (cytosol)
   Genes: (1390373_._4_._peg_._2347 or 1390373_._4_._peg_._2525) or 1390373_._4_._peg_._1592

2. L-Aspartate-4-semialdehyde:NADP+ oxidoreductase (phosphorylating), EC 1.2.1.11
   NADPH + H+ + 4-Phospho-L-aspartate -> NADP + Phosphate + L-Aspartate4-semialdehyde  (cytosol)
   Genes: (1390373_._4_._peg_._2876 or 1390373_._4_._peg_._2877) or (1390373_._4_._peg_._2876 or 1390373_._4_._peg_._2877)

3. L-Homoserine:NAD+ oxidoreductase, EC 1.1.1.3
   NAD + L-Homoserine <-> NADH + H+ + L-Aspartate4-semialdehyde  (cytosol)
   Genes: (1390373_._4_._peg_._1373 or 1390373_._4_._peg_._3443 or 1390373_._4_._peg_._3444) or (1390373_._4_._peg_._1373 or 1390373_._4_._peg_._3443 or 1390373_._4_._peg_._3444)

4. L-Homoserine:NADP+ oxidoreductase, EC 1.1.1.3
   NADP + L-Homoserine <-> NADPH + H+ + L-Aspartate4-semialdehyde  (cytosol)
   Genes: (1390373_._4_._peg_._1373 or 1390373_._4_._peg_._3443 or 1390373_._4_._peg_._3444) or (1390373_._4_._peg_._1373 or 1390373_._4_._peg_._3443 or 1390373_._4_._peg_._3444)

5. ATP:(R)-glycerate 3-phosphotransferase, EC 2.7.1.31
   ATP + Glycerate <-> ADP + H+ + 3-Phosphoglycerate  (cytosol)
   Genes: 1390373_._4_._peg_._332

6. 3-Phospho-D-glycerate:NAD+ 2-oxidoreductase, EC 1.1.1.95
   NAD + 3-Phosphoglycerate <-> NADH + H+ + 3-Phosphonooxypyruvate  (cytosol)
   Genes: 1390373_._4_._peg_._1899 or 1390373_._4_._peg_._2060

7. 3-Phosphoserine:2-oxoglutarate aminotransferase, EC 2.6.1.52
   2-Oxoglutarate + phosphoserine <-> L-Glutamate + 3-Phosphonooxypyruvate  (cytosol)
   Genes: 1390373_._4_._peg_._1898

8. D-Glycerate:NADP+ 2-oxidoreductase, EC 1.1.1.79, 1.1.1.81
   NADP + Glycerate <-> NADPH + H+ + Hydroxypyruvate  (cytosol)
   Genes: 1390373_._4_._peg_._2713 or 1390373_._4_._peg_._2713

9. D-Glycerate:NAD+ 2-oxidoreductase, EC 1.1.1.26, 1.1.1.29, 1.1.1.81
   NAD + Glycerate <-> NADH + H+ + Hydroxypyruvate  (cytosol)
   Genes: 1390373_._4_._peg_._2713 or 1390373_._4_._peg_._2713 or 1390373_._4_._peg_._2713

10. ATP:L-homoserine O-phosphotransferase, EC 2.7.1.39
   ATP + L-Homoserine <-> ADP + H+ + O-Phospho-L-homoserine  (cytosol)
   Genes: 1390373_._4_._peg_._1372

11. O-phospho-L-homoserine phosphate-lyase (adding water;L-threonine-forming), EC 4.2.3.1, 4.2.99.2
   H2O + O-Phospho-L-homoserine -> Phosphate + L-Threonine  (cytosol)
   Genes: 1390373_._4_._peg_._959 or 1390373_._4_._peg_._960

12. rxn12191, EC 1.1.1.-, 1.1.1.1
   NADP + Choline <-> NADPH + H+ + Betaine aldehyde  (cytosol)
   Genes: 1390373_._4_._peg_._1631 or 1390373_._4_._peg_._1632 or 1390373_._4_._peg_._2003 or 1390373_._4_._peg_._216 or 1390373_._4_._peg_._2844 or 1390373_._4_._peg_._476

13. choline dehydrogenase, EC 1.1.1.1
   NAD + Choline <-> NADH + H+ + Betaine aldehyde  (cytosol)
   Genes: 1390373_._4_._peg_._1631 or 1390373_._4_._peg_._1632 or 1390373_._4_._peg_._2003 or 1390373_._4_._peg_._216 or 1390373_._4_._peg_._2844 or 1390373_._4_._peg_._476

14. L-cystathionine cysteine-lyase (deaminating; 2-oxobutanoate-forming), EC 4.4.1.1
   H2O + Cystathionine -> NH3 + L-Cysteine + 2-Oxobutyrate  (cytosol)
   Genes: 1390373_._4_._peg_._2085

15. L-serine hydro-lyase (adding hydrogen sulfide, L-cysteine-forming), EC 4.2.1.22
   L-Serine + H+ + H2S <-> H2O + L-Cysteine  (cytosol)
   Genes: 1390373_._4_._peg_._2086

16. D-serine ammonia-lyase, EC 4.3.1.18
   D-Serine -> NH3 + Pyruvate  (cytosol)
   Genes: 1390373_._4_._peg_._2045 or 1390373_._4_._peg_._2046

17. L-serine ammonia-lyase, EC 4.2.1.13, 4.3.1.17, 4.3.1.19
   L-Serine -> NH3 + Pyruvate  (cytosol)
   Genes: (1390373_._4_._peg_._1494 or 1390373_._4_._peg_._1495) and 1390373_._4_._peg_._1493

18. 5,10-Methylenetetrahydrofolate:glycine hydroxymethyltransferase, EC 2.1.2.1
   H2O + Glycine + 5-10-Methylenetetrahydrofolate <-> L-Serine + Tetrahydrofolate  (cytosol)
   Genes: 1390373_._4_._peg_._1771 or 1390373_._4_._peg_._1772

19. L-serine hydro-lyase [adding 1-C-(indol-3-yl)glycerol 3-phosphate; L-tryptophan and glyceraldehyde-3-phosphate-forming], EC 4.2.1.20
   L-Serine + Indoleglycerol phosphate -> H2O + L-Tryptophan + Glyceraldehyde3-phosphate  (cytosol)
   Genes: (1390373_._4_._peg_._486 or 1390373_._4_._peg_._487) and 1390373_._4_._peg_._485

20. S-aminomethyldihydrolipoylprotein:(6S)-tetrahydrofolate aminomethyltransferase (ammonia-forming), EC 2.1.2.10
   Tetrahydrofolate + S-Aminomethyldihydrolipoylprotein -> NH3 + 5-10-Methylenetetrahydrofolate + Dihydrolipolprotein  (cytosol)
   Genes: 1390373_._4_._peg_._920

Subsystem: Glycine, serine and threonine metabolism